One subsystem of 867914.5 (emmamglass/PATHGENN), a genome-scale metabolic model of Staphylococcus aureus LAC: 24 reactions and 27 genes.
The model file names no subsystems; reactions are grouped by the subsystem or pathway that their identifiers have in BiGG, VMH, KEGG or MetaCyc, so a group may be only a fragment of its pathway.
Gene identifiers with a prefix, such as sax:USA300HOU_0012, appear to be sequence matches in KEGG and can belong to other species.

reaction | equation | compartment | EC | gene rule | PMID
Homoserine O-Succinyltransferase | L-Homoserine + Succinyl-CoA => O-Succinyl-L-homoserine + CoA | cytosol | 2.3.1.46 | sax:USA300HOU_0012 | -
METBALT-RXN | H2O + O-Succinyl-L-homoserine => NH3 + Succinate + H+ + 2-Oxobutyrate | cytosol | 2.5.1.48, 4.3.1.- | sau:SA0347 | -
O-Succinylhomoserine (Thiol)-Lyase | L-Cysteine + O-Succinyl-L-homoserine => Succinate + H+ + (2R)-2-azaniumyl-4-{[(2R)-2-azaniumyl-2-carboxylatoethyl]sulfanyl}butanoate | cytosol | 2.5.1.48, 4.2.99.9 | sau:SA0347 | -
Beta-cystathionase | (2R)-2-azaniumyl-4-{[(2R)-2-azaniumyl-2-carboxylatoethyl]sulfanyl}butanoate + H2O => Homocysteine + NH3 + Pyruvate | cytosol | 4.4.1.8 | fia:NA23_01565 or sac:SACOL0430 | -
L-Cystine L-Cysteine-Lyase (Deaminating) | L-Cystine + H2O <=> Thiocysteine + NH3 + Pyruvate | cytosol | 4.4.1.1, 4.4.1.8 | fia:NA23_01565 or sac:SACOL0430 or sac:SACOL0503 | -
5-Methyltetrahydropteroyltriglutamate---Homocysteine S-Methyltransferase | 5-Methyltetrahydropteroyltri-L-glutamate + Homocysteine => Tetrahydropteroyltri-L-glutamate + L-Methionine | cytosol | 2.1.1.14 | sac:SACOL0428 | -
Methionine Adenosyltransferase | H2O + ATP + L-Methionine => Phosphate + PPi + S-Adenosyl-L-methionine + H+ | cytosol | 2.5.1.6 | sam:MW1728 | -
DNA (cytosine-5-)-methyltransferase | DNA cytosine + S-Adenosyl-L-methionine <=> DNA 5-methylcytosine + S-Adenosyl-homocysteine + H+ | cytosol | 2.1.1.37 | azi:AzCIB_0130 or ank:AnaeK_3948 | -
S-Adenosyl-L-homocysteine homocysteinylribohydrolase | H2O + S-Adenosyl-homocysteine <=> S-Ribosylhomocysteine + Adenine | cytosol | 3.2.2.9 | sau:SA1427 | -
5'-methylthioadenosine nucleosidase | 5-Methylthioadenosine + H2O <=> 5-Methylthio-D-ribose + Adenine | cytosol | 3.2.2.16, 3.2.2.9 | sau:SA1427 | -
S-(5-deoxy-D-ribos-5-yl)-L-homocysteine homocysteine-lyase[(4S)-4,5-dihydroxypentan-2,3-dione-forming] | S-Ribosylhomocysteine => N-(3-Oxododecanoyl)homoserine lactone + Homocysteine | cytosol | 4.4.1.21 | sau:SA1936 | -
5-Methyltetrahydrofolate:L-homocysteine S-methyltransferase | 5-Methyltetrahydrofolate + Homocysteine <=> L-Methionine + Tetrahydrofolate | cytosol | 2.1.1.13 | sagr:SAIL_20510 or daa:AKL17_2636 | -
L-methionine:oxidized-thioredoxin S-oxidoreductase | H2O + L-Methionine + trdox <=> L-Methionine S-oxide + trdrd | cytosol | 1.8.4.13, 1.8.4.14 | sac:SACOL1768 | -
2-keto-4-methylthiobutyrate transamination | 4-methylthio 2-oxobutyrate + L-Glutamate <=> 2-Oxoglutarate + L-Methionine | cytosol | 2.6.1.5, 2.6.1.57 | mdv:C5Q96_00430 or sax:USA300HOU_2555 | -
L-Cysteate:2-oxoglutarate aminotransferase | L-Cysteate + 2-Oxoglutarate <=> 3-Sulfopyruvate + L-Glutamate | cytosol | 2.6.1.1 | tphg:FUT81_09625 | -
3-Sulfino-L-Alanine:2-Oxoglutarate Aminotransferase | 3-Sulfinoalanine + 2-Oxoglutarate <=> 3-Sulfinopyruvate + L-Glutamate | cytosol | 2.6.1.1 | tphg:FUT81_09625 | -
CGT | L-Glutamate + Mercaptopyruvate <=> 2-Oxoglutarate + L-Cysteine | cytosol | 2.6.1.1, 2.6.1.3 | tphg:FUT81_09625 | -
L-Cysteine Hydrogen-Sulfide-Lyase (Deaminating; Pyruvate-Forming) | H2O + L-Cysteine => H2S + NH3 + Pyruvate + H+ | cytosol | 4.1.99.1, 4.4.1.1, 4.4.1.28 | fia:NA23_01565 or sac:SACOL0430 or sac:SACOL0503 | -
Cysteine Synthase | H2S + O-Acetyl-L-serine => Acetate + L-Cysteine | cytosol | 2.5.1.47, 2.5.1.65 | sau:SA0471 or sesp:BN6_39490 or carc:NY10_1407 | -
O-Acetyl-L-Homoserine Succinate-Lyase (Adding Cysteine) | L-Cysteine + O-Acetyl-L-homoserine => Acetate + H+ + Cystathionine | cytosol | 2.5.1.48 | sau:SA0347 | -
Acetyl-CoA:L-homoserine O-acetyltransferase | Acetyl-CoA + L-Homoserine => O-Acetyl-L-homoserine + CoA | cytosol | 2.3.1.31 | sax:USA300HOU_0012 | -
3-Mercaptolactate:NAD+ oxidoreductase | 3-Mercaptolactate + NAD <=> Mercaptopyruvate + NADH + H+ | cytosol | 1.1.1.27 | sam:MW2521 or sac:SACOL0222 | -
Serine Acetyltransferase | Acetyl-CoA + L-Serine <=> O-Acetyl-L-serine + CoA | cytosol | 2.3.1.30 | mem:Memar_0453 or cnr:EB819_08515 or sah:SaurJH1_0565 | -
L-Serine hydro-lyase (deaminating) | L-Serine <=> Dehydroalanine + H2O | cytosol | 4.3.1.17 | sau:SA2319 or sau:SA2318 | -

Genes: sax:USA300HOU_0012, sam:MW2521, sac:SACOL0222, sam:MW1728, fia:NA23_01565, sac:SACOL0430, sac:SACOL0503, mem:Memar_0453, cnr:EB819_08515, sah:SaurJH1_0565, sac:SACOL1768, azi:AzCIB_0130, ank:AnaeK_3948, tphg:FUT81_09625, sac:SACOL0428, mdv:C5Q96_00430, sax:USA300HOU_2555, sau:SA0471, sesp:BN6_39490, carc:NY10_1407, sagr:SAIL_20510, daa:AKL17_2636, sau:SA1427, sau:SA1936, sau:SA0347, sau:SA2319, sau:SA2318

Subsystem: Cysteine and methionine metabolism